One subsystem of AGORA2 Streptococcus agalactiae STIR CD 29, a genome-scale metabolic model of Streptococcus agalactiae STIR CD 29, version 2.01: 4 reactions and 4 genes.

1. Adenine Phosphoribosyltransferase, EC 2.4.2.7, 2.4.2.8
   Adenine + 5-Phospho-alpha-D-ribose 1-diphosphate → AMP + Diphosphate  (cytosol)
   Genes: SAG0133_RS0107375

2. Guanine Phosphoribosyltransferase, EC 2.4.2.22, 2.4.2.7, 2.4.2.8
   Guanine + 5-Phospho-alpha-D-ribose 1-diphosphate → GMP + Diphosphate  (cytosol)
   Genes: SAG0133_RS0105755

3. Hypoxanthine Phosphoribosyltransferase (Hypoxanthine), EC 2.4.2.8
   Hypoxanthine + 5-Phospho-alpha-D-ribose 1-diphosphate → IMP + Diphosphate  (cytosol)
   Genes: SAG0133_RS0105755

4. uracil phosphoribosyltransferase, EC 2.4.2.9
   5-Phospho-alpha-D-ribose 1-diphosphate + uracil → Diphosphate + UMP  (cytosol)
   Genes: SAG0133_RS0107820 and (SAG0133_RS0107820 or SAG0133_RS0106635)

Genes: SAG0133_RS0107375, SAG0133_RS0105755, SAG0133_RS0107820, SAG0133_RS0106635

Subsystem: Nucleotide salvage pathway